AGORA2 Helicobacter pylori Hp H 34: Pyrimidine catabolism
Organism: Helicobacter pylori Hp H 34
7 reactions and 6 genes.
Reactions are grouped by the subsystem they have in other AGORA2 strains.

- 2-Deoxy-5-hydroxymethylcytidine-5-diphosphate + ATP <-> 2-Deoxy-5-hydroxymethylcytidine-5-triphosphate + ADP in the cytoplasm. ATP:2-deoxy-5-hydroxymethylcytidine-5-diphosphate phosphotransferase, encoded by WP_000813752.1.
- Cytidine + H2O + H+ -> Ammonium + Uridine in the cytoplasm. Cytidine Deaminase (EC 3.5.4.5), encoded by AYS24_RS04710.
- Deoxycytidine + H2O + H+ -> Deoxyuridine + Ammonium in the cytoplasm. Deoxycytidine Deaminase (EC 3.5.4.5), encoded by AYS24_RS04710.
- dUTP + H2O -> dUMP + H+ + Diphosphate in the cytoplasm. DUTP Diphosphatase (EC 3.6.1.-, 3.6.1.23, 3.6.1.9), encoded by AYS24_RS06110 or WP_000694190.1.
- dUMP + H2O -> Deoxyuridine + phosphate in the cytoplasm. 5-Nucleotidase (dUMP) (EC 3.1.3.5, 3.1.3.89), encoded by AYS24_RS06435.
- 5,6-dihydrouracil + NAD+ -> H+ + NADH + uracil in the cytoplasm. 5, 6-Dihydrouracil:NAD+ Oxidoreductase (EC 1.3.1.1), encoded by WP_000643455.1.
- H+ + NADH + Thymine -> 5,6-dihydrothymine + NAD+ in the cytoplasm. 5, 6-Dihydrothymine:NAD+ Oxidoreductase (EC 1.3.1.1), encoded by WP_000643455.1.